Pathway: Biosynthesis of amino acids - Sturnus vulgaris (common starling)
KEGG pathway svg01230
Organism: Sturnus vulgaris (common starling) (Eukaryotes > Animals > Birds > Passeriformes)
Derived from the reference map by orthology, which does not show that the pathway is active here.
Class: Pathway map

This map presents a modular architecture of the biosynthesis pathways of twenty amino acids, which may be viewed as consisting of the core part and its extensions. The core part is the KEGG module for conversion of three-carbon compounds from glyceraldehyde-3P to pyruvate, together with the pathways around serine and glycine. This KEGG module is the most conserved one in the KEGG MODULE database and is found in almost all the completely sequenced genomes. The extensions are the pathways containing the reaction modules RM001, RM033, RM032, and RM002 for biosynthesis of branched-chain amino acids (left) and basic amino acids (bottom), and the pathways for biosynthesis of histidine and aromatic amino acids (top right). It is interesting to note that the so-called essential amino acids that cannot be synthesized in human and other organisms generally appear in these extensions. Furthermore, the bottom extension of basic amino acids appears to be most divergent containing multiple pathways for lysine biosynthesis and multiple gene sets for arginine biosynthesis.

Glycolysis, core module involving three-carbon compounds (module M00002, complete in this genome):
1. Glycerone phosphate <=> D-Glyceraldehyde 3-phosphate. D-Glyceraldehyde 3-phosphate <=> Glycerone phosphate (R01015, EC 5.3.1.1). Catalysed by triosephosphate isomerase (TIM): TPI1 (106857888).
2. D-Glyceraldehyde 3-phosphate <=> 3-Phospho-D-glyceroyl phosphate. D-Glyceraldehyde 3-phosphate + Orthophosphate + NAD+ <=> 3-Phospho-D-glyceroyl phosphate + NADH + H+ (R01061, EC 1.2.1.12). Catalysed by glyceraldehyde 3-phosphate dehydrogenase (phosphorylating): GAPDH (106857853).
3. 3-Phospho-D-glyceroyl phosphate <=> 3-Phospho-D-glycerate. ATP + 3-Phospho-D-glycerate <=> ADP + 3-Phospho-D-glyceroyl phosphate (R01512, EC 2.7.2.3). Catalysed by phosphoglycerate kinase: PGK1 (106853747).
4. 3-Phospho-D-glycerate <=> 2-Phospho-D-glycerate. 2-Phospho-D-glycerate <=> 3-Phospho-D-glycerate (R01518, EC 5.4.2.11). Catalysed by 2,3-bisphosphoglycerate-dependent phosphoglycerate mutase: PGAM1 (106859015).
5. 2-Phospho-D-glycerate <=> Phosphoenolpyruvate. 2-Phospho-D-glycerate <=> Phosphoenolpyruvate + H2O (R00658, EC 4.2.1.11). Catalysed by enolase 1/2/3: ENO2 (106857827), ENO1 (106858875); enolase 4: ENO4 (106850893).
6. Phosphoenolpyruvate => Pyruvate. ATP + Pyruvate <=> ADP + Phosphoenolpyruvate (R00200, EC 2.7.1.40). Catalysed by pyruvate kinase: PKM (106861067).

Urea cycle (module M00029, complete in this genome):
1. Ammonia => Carbamoyl phosphate. 2 ATP + Ammonia + CO2 + H2O <=> 2 ADP + Orthophosphate + Carbamoyl phosphate (R00149, EC 6.3.4.16). Catalysed by carbamoyl-phosphate synthase (ammonia): CPS1 (106856551).
2. Carbamoyl phosphate + L-Ornithine => L-Citrulline. Carbamoyl phosphate + L-Ornithine <=> Orthophosphate + L-Citrulline (R01398, EC 2.1.3.3). Catalysed by ornithine carbamoyltransferase: OTC (106853487).
3. L-Citrulline + L-Aspartate => N-(L-Arginino)succinate. ATP + L-Citrulline + L-Aspartate <=> AMP + Diphosphate + N-(L-Arginino)succinate (R01954, EC 6.3.4.5). Catalysed by argininosuccinate synthase: ASS1 (106851397).
4. N-(L-Arginino)succinate => L-Arginine + Fumarate. N-(L-Arginino)succinate <=> Fumarate + L-Arginine (R01086, EC 4.3.2.1). Catalysed by argininosuccinate lyase: ASL (106853356).
5. L-Arginine => L-Ornithine + Urea. L-Arginine + H2O <=> L-Ornithine + Urea (R00551, EC 3.5.3.1). Catalysed by arginase: ARG2 (106849051).

Pentose phosphate pathway, non-oxidative phase, fructose-6P => ribose-5P (module M00007, complete in this genome):
1. D-Fructose 6-phosphate + D-Glyceraldehyde 3-phosphate <=> D-Erythrose 4-phosphate + D-Xylulose 5-phosphate (R01067, EC 2.2.1.1). Catalysed by transketolase: TKT (106849166).
2. D-Erythrose 4-phosphate + D-Fructose 6-phosphate <=> Sedoheptulose 7-phosphate + D-Glyceraldehyde 3-phosphate. Sedoheptulose 7-phosphate + D-Glyceraldehyde 3-phosphate <=> D-Erythrose 4-phosphate + D-Fructose 6-phosphate (R08575, EC 2.2.1.2). Catalysed by transaldolase: TALDO1 (106853218).
3. Sedoheptulose 7-phosphate + D-Glyceraldehyde 3-phosphate <=> D-Ribose 5-phosphate + D-Xylulose 5-phosphate (R01641, EC 2.2.1.1). Catalysed by transketolase: TKT.
4. D-Xylulose 5-phosphate <=> D-Ribulose 5-phosphate. D-Ribulose 5-phosphate <=> D-Xylulose 5-phosphate (R01529, EC 5.1.3.1). Catalysed by ribulose-phosphate 3-epimerase: RPE (106863942).
5. D-Ribulose 5-phosphate <=> D-Ribose 5-phosphate. D-Ribose 5-phosphate <=> D-Ribulose 5-phosphate (R01056, EC 5.3.1.6). Catalysed by ribose 5-phosphate isomerase A: RPIA (106853146).

Citrate cycle, first carbon oxidation, oxaloacetate => 2-oxoglutarate (module M00010, complete in this genome):
1. Oxaloacetate + Acetyl-CoA => Citrate. Citrate + CoA <=> Acetyl-CoA + H2O + Oxaloacetate (R00351, EC 2.3.3.1). Catalysed by citrate synthase: CS (106863172).
2. Citrate => Isocitrate. Citrate <=> cis-Aconitate + H2O (R01325, EC 4.2.1.3). Catalysed by aconitate hydratase: ACO2 (106856915), ACO1 (106860341). Then: Isocitrate <=> cis-Aconitate + H2O (R01900, EC 4.2.1.3). Catalysed by aconitate hydratase: ACO2, ACO1. Alternatively: Citrate <=> Isocitrate (R01324, EC 4.2.1.3). Catalysed by aconitate hydratase: ACO2, ACO1.
3. Isocitrate => 2-Oxoglutarate. Isocitrate + NADP+ <=> Oxalosuccinate + NADPH + H+ (R01899, EC 1.1.1.42). Catalysed by isocitrate dehydrogenase: IDH1 (106855540), IDH2 (106860130). Then: Oxalosuccinate <=> 2-Oxoglutarate + CO2 (R00268, EC 1.1.1.42). Catalysed by isocitrate dehydrogenase: IDH1, IDH2. Alternatively: Isocitrate + NADP+ <=> 2-Oxoglutarate + CO2 + NADPH + H+ (R00267, EC 1.1.1.42). Catalysed by isocitrate dehydrogenase: IDH1, IDH2. Alternatively: Isocitrate + NAD+ <=> 2-Oxoglutarate + CO2 + NADH + H+ (R00709, EC 1.1.1.41). Catalysed by isocitrate dehydrogenase (NAD+): IDH3B (106853097), IDH3A (106854974), IDH3G (106863825).

Serine biosynthesis, glycerate-3P => serine (module M00020, complete in this genome):
1. 3-Phospho-D-glycerate <=> 3-Phosphonooxypyruvate. 3-Phospho-D-glycerate + NAD+ <=> 3-Phosphonooxypyruvate + NADH + H+ (R01513, EC 1.1.1.95). Catalysed by D-3-phosphoglycerate dehydrogenase / 2-oxoglutarate reductase: PHGDH (106852302).
2. 3-Phosphonooxypyruvate <=> O-Phospho-L-serine. O-Phospho-L-serine + 2-Oxoglutarate <=> 3-Phosphonooxypyruvate + L-Glutamate (R04173, EC 2.6.1.52). Catalysed by phosphoserine aminotransferase: PSAT1 (106864905).
3. O-Phospho-L-serine => L-Serine. O-Phospho-L-serine + H2O <=> L-Serine + Orthophosphate (R00582, EC 3.1.3.3). Catalysed by phosphoserine phosphatase: PSPH (106853406).

Proline biosynthesis, glutamate => proline (module M00015, complete in this genome):
1. L-Glutamate => L-Glutamyl 5-phosphate. ATP + L-Glutamate <=> ADP + L-Glutamyl 5-phosphate (R00239, EC 2.7.2.11). Catalysed by delta-1-pyrroline-5-carboxylate synthetase: ALDH18A1 (106861937).
2. L-Glutamyl 5-phosphate => L-Glutamate 5-semialdehyde. L-Glutamate 5-semialdehyde + Orthophosphate + NADP+ <=> L-Glutamyl 5-phosphate + NADPH + H+ (R03313, EC 1.2.1.41). Catalysed by delta-1-pyrroline-5-carboxylate synthetase: ALDH18A1.
3. L-Glutamate 5-semialdehyde => (S)-1-Pyrroline-5-carboxylate. L-Glutamate 5-semialdehyde <=> (S)-1-Pyrroline-5-carboxylate + H2O (R03314). Non-enzymatic.
4. (S)-1-Pyrroline-5-carboxylate => L-Proline. L-Proline + NADP+ <=> (S)-1-Pyrroline-5-carboxylate + NADPH + H+ (R01251, EC 1.5.1.2). Catalysed by pyrroline-5-carboxylate reductase: PYCR3 (106855598), PYCR1 (106859960).

Cysteine biosynthesis, homocysteine + serine => cysteine (module M00338, complete in this genome):
1. L-Serine + L-Homocysteine => L-Cystathionine. L-Serine + L-Homocysteine <=> L-Cystathionine + H2O (R01290, EC 4.2.1.22). Catalysed by cystathionine beta-synthase: 106853515, 106853516.
2. L-Cystathionine => L-Cysteine. L-Cystathionine + H2O <=> L-Cysteine + Ammonia + 2-Oxobutanoate (R01001, EC 4.4.1.1). Catalysed by cystathionine gamma-lyase: 106862558.

Further reactions:
- 3-Methyl-2-oxobutanoic acid <=> L-Valine. L-Valine + 2-Oxoglutarate <=> 3-Methyl-2-oxobutanoic acid + L-Glutamate (R01214, EC 2.6.1.42). Catalysed by branched-chain amino acid aminotransferase: BCAT1 (106855390).
- (S)-3-Methyl-2-oxopentanoic acid <=> L-Isoleucine. L-Isoleucine + 2-Oxoglutarate <=> (S)-3-Methyl-2-oxopentanoic acid + L-Glutamate (R02199, EC 2.6.1.42). Catalysed by branched-chain amino acid aminotransferase: BCAT1.
- L-Homocysteine => L-Methionine. 5-Methyltetrahydrofolate + L-Homocysteine <=> Tetrahydrofolate + L-Methionine (R00946, EC 2.1.1.13). Catalysed by 5-methyltetrahydrofolate--homocysteine methyltransferase: MTR (106852150).
- L-Threonine => 2-Oxobutanoate. L-Threonine <=> 2-Oxobutanoate + Ammonia (R00996, EC 4.3.1.19). Catalysed by threonine dehydratase: 106861219; L-serine/L-threonine ammonia-lyase: SDSL (106864879).
- L-Methionine => S-Adenosyl-L-methionine. Orthophosphate + Diphosphate + S-Adenosyl-L-methionine <=> ATP + L-Methionine + H2O (R00177, EC 2.5.1.6). Catalysed by S-adenosylmethionine synthetase: MAT2B (106853873), MAT1A (106854213), MAT2A (106862405).
- N-Acetylornithine => L-Ornithine. N-Acetylornithine + H2O <=> Acetate + L-Ornithine (R00669, EC 3.5.1.14). Catalysed by aminoacylase: ACY1 (106849184).
- D-Fructose 6-phosphate <=> D-Fructose 1,6-bisphosphate. ATP + D-Fructose 6-phosphate <=> ADP + D-Fructose 1,6-bisphosphate (R00756, EC 2.7.1.11). Catalysed by 6-phosphofructokinase 1: PFKL (106849678), PFKP (106850728), PFKM (106863611).
- D-Fructose 1,6-bisphosphate <=> D-Glyceraldehyde 3-phosphate. D-Fructose 1,6-bisphosphate <=> Glycerone phosphate + D-Glyceraldehyde 3-phosphate (R01068, EC 4.1.2.13). Catalysed by fructose-bisphosphate aldolase, class I: ALDOC (106853331), 106857637, ALDOA (106864393).
- Phenylpyruvate => L-Phenylalanine. L-Phenylalanine + 2-Oxoglutarate <=> Phenylpyruvate + L-Glutamate (R00694, EC 2.6.1.1). Catalysed by aspartate aminotransferase, cytoplasmic: GOT1 (106859010); aspartate aminotransferase, mitochondrial: GOT2 (106855802).
- 3-(4-Hydroxyphenyl)pyruvate => L-Tyrosine. L-Tyrosine + 2-Oxoglutarate <=> 3-(4-Hydroxyphenyl)pyruvate + L-Glutamate (R00734, EC 2.6.1.1). Catalysed by aspartate aminotransferase, cytoplasmic: GOT1; aspartate aminotransferase, mitochondrial: GOT2.
- D-Ribose 5-phosphate => 5-Phospho-alpha-D-ribose 1-diphosphate. ATP + D-Ribose 5-phosphate <=> AMP + 5-Phospho-alpha-D-ribose 1-diphosphate (R01049, EC 2.7.6.1). Catalysed by ribose-phosphate pyrophosphokinase: PRPS2 (106852888), PRPS1 (106853727).
- Pyruvate => Oxaloacetate. ATP + Pyruvate + HCO3- <=> ADP + Orthophosphate + Oxaloacetate (R00344, EC 6.4.1.1). Catalysed by pyruvate carboxylase: PC (106863557).
- L-Aspartate <=> Oxaloacetate. L-Aspartate + 2-Oxoglutarate <=> Oxaloacetate + L-Glutamate (R00355, EC 2.6.1.1). Catalysed by aspartate aminotransferase, cytoplasmic: GOT1; aspartate aminotransferase, mitochondrial: GOT2.
- L-Aspartate => L-Asparagine. ATP + L-Aspartate + L-Glutamine + H2O <=> AMP + Diphosphate + L-Asparagine + L-Glutamate (R00578, EC 6.3.5.4). Catalysed by asparagine synthase (glutamine-hydrolysing): ASNS (106854516).
- L-Glutamate => L-Glutamine. ATP + L-Glutamate + Ammonia <=> ADP + Orthophosphate + L-Glutamine (R00253, EC 6.3.1.2). Catalysed by glutamine synthetase: GLUL (106852282), 106855972.
- L-Threonine <=> Glycine. L-Threonine <=> Glycine + Acetaldehyde (R00751, EC 4.1.2.48). Catalysed by threonine aldolase: 106859953.
- Glycine <=> L-Serine. 5,10-Methylenetetrahydrofolate + Glycine + H2O <=> Tetrahydrofolate + L-Serine (R00945, EC 2.1.2.1). Catalysed by glycine hydroxymethyltransferase: SHMT1 (106850140), SHMT2 (106863178).
- L-Serine => Pyruvate. L-Serine <=> Pyruvate + Ammonia (R00220, EC 4.3.1.17, 4.3.1.19). Catalysed by threonine dehydratase: 106861219; L-serine/L-threonine ammonia-lyase: SDSL.
- 2-Oxoglutarate <=> L-Glutamate. L-Alanine + 2-Oxoglutarate <=> Pyruvate + L-Glutamate (R00258, EC 2.6.1.2). Catalysed by alanine transaminase: GPT2 (106856809).
- (S)-1-Pyrroline-5-carboxylate => L-Proline. L-Proline + NAD+ <=> (S)-1-Pyrroline-5-carboxylate + NADH + H+ (R01248, EC 1.5.1.2). Catalysed by pyrroline-5-carboxylate reductase: PYCR3, PYCR1.
- L-Phenylalanine => L-Tyrosine. Tetrahydrobiopterin + L-Phenylalanine + Oxygen <=> Dihydrobiopterin + L-Tyrosine + H2O (R01795, EC 1.14.16.1). Catalysed by phenylalanine-4-hydroxylase: PAH (106853618).
- L-Leucine <=> 4-Methyl-2-oxopentanoate. L-Leucine + 2-Oxoglutarate <=> 4-Methyl-2-oxopentanoate + L-Glutamate (R01090, EC 2.6.1.42). Catalysed by branched-chain amino acid aminotransferase: BCAT1.

Modules complete in this genome:
- Serine biosynthesis, glycerate-3P => serine (M00020)
- Urea cycle (M00029)
- Cysteine biosynthesis, homocysteine + serine => cysteine (M00338)
- Citrate cycle, first carbon oxidation, oxaloacetate => 2-oxoglutarate (M00010)
- Glycolysis, core module involving three-carbon compounds (M00002)
- PRPP biosynthesis, ribose-5P => PRPP (M00005)
- Pentose phosphate pathway, non-oxidative phase, fructose-6P => ribose-5P (M00007)
- Proline biosynthesis, glutamate => proline (M00015)
- Arginine biosynthesis, ornithine => arginine (M00844)
